AGORA2 Pseudomonas putida F1: genome-scale metabolic model of Pseudomonas putida F1 (version 2.01)
AGORA2 reconstructs the metabolism of human-associated microbes: drafts from KBase/ModelSEED refined with the DEMETER pipeline (Heinken et al. 2023, PMID 36658342).

The model has 1948 reactions, 1655 metabolites and 1102 genes. Metabolites by compartment: cytoplasm 1277, extracellular 189, periplasm 189.
Reactions are grouped by the subsystem they have in other AGORA2 strains.

Subsystems (reactions, genes):
- Transport, periplasmatic: 408, 0
- Exchange/demand reaction: 206, 107
- Glycerophospholipid metabolism: 182, 25
- Fatty acid synthesis: 139, 37
- Nucleotide interconversion: 67, 44
- Valine, leucine, and isoleucine metabolism: 48, 46
- Arginine and proline metabolism: 43, 58
- Cell wall biosynthesis: 38, 26
- Vitamin B12 metabolism: 34, 31
- Folate metabolism: 30, 31
- Lipopolysaccharide biosynthesis: 30, 22
- Methionine and cysteine metabolism: 29, 49
- Glycolysis/gluconeogenesis: 29, 48
- Ubiquinone and other terpenoid-quinone biosynthesis: 24, 15
- Pentose phosphate pathway: 24, 27
- Respiration: 24, 21
- Citric acid cycle: 23, 30
- Glycine, serine, alanine, and threonine metabolism: 23, 49
- Phenylalanine metabolism: 22, 41
- Lysine metabolism: 21, 21
- Histidine metabolism: 20, 29
- Pyruvate metabolism: 19, 29
- Biotin metabolism: 18, 14
- Peptide metabolism: 18, 5
- Pyrimidine catabolism: 18, 13
- Glyoxylate and dicarboxylate metabolism: 18, 30
- NAD metabolism: 17, 21
- Propanoate metabolism: 16, 27
- Vitamin B2 metabolism: 16, 22
- Butanoate metabolism: 14, 21
- Vitamin B6 metabolism: 14, 20
- Terpenoid backbone biosynthesis: 14, 9
- CoA synthesis: 13, 13
- Drug metabolism: 13, 4
- Thiamine metabolism: 13, 13
- Tyrosine metabolism: 12, 25
- Tryptophan metabolism: 12, 20
- Glutamate metabolism: 12, 14
- Purine catabolism: 12, 13
- Purine synthesis: 12, 11
- Pentose and glucuronate interconversions: 11, 17
- Fructose and mannose metabolism: 11, 12
- Benzoate degradation: 10, 15
- Fatty acid oxidation: 10, 15
- Alanine and aspartate metabolism: 10, 23
- Starch and sucrose metabolism: 10, 7
- Pyrimidine synthesis: 10, 18
- Glutathione metabolism: 9, 12
- Aminosugar metabolism: 9, 12
- Sulfur metabolism: 9, 15
- Heme synthesis: 9, 10
- Reactions with no subsystem: 8, 3
- Urea cycle: 7, 11
- Nitrogen metabolism: 7, 4
- Beta-alanine metabolism: 5, 18
- Cholesterol metabolism: 5, 4
- Unassigned: 5, 7
- Nucleotide salvage pathway: 4, 4
- Ascorbate and aldarate metabolism: 4, 5
- Tetrahydrobiopterin metabolism: 4, 5
- Galactose metabolism: 3, 5
- Methane metabolism: 3, 2
- Selenoamino acid metabolism: 3, 5
- Naphthalene degradation: 3, 1
- Inositol phosphate metabolism: 3, 1
- ROS detoxification: 3, 10
- Polycyclic aromatic hydrocarbon degradation: 2, 1
- Aminobenzoate degradation: 2, 2
- Vitamin A metabolism: 2, 7
- Transport, extracellular: 2, 1
- Nucleotide sugar metabolism: 2, 3
- tRNA Charging: 2, 2
- Miscellaneous: 2, 5
- Others: 2, 3
- Bile acid synthesis: 2, 8
- Phosphonate and phosphinate metabolism: 1, 1
- Vitamin C metabolism: 1, 1
- Squalene and cholesterol synthesis: 1, 1
- Biosynthesis of siderophore group nonribosomal peptides: 1, 3
- Aminophosphonate metabolism: 1, 1
- CoA catabolism: 1, 1
- Oxidative phosphorylation: 1, 1
- Lipoate metabolism: 1, 1
- Carbon fixation in photosynthetic organisms: 1, 1
- Steroid metabolism: 1, 1

Biomass reaction biomass446: 0.0030965 10-Formyltetrahydrofolate + 0.0030965 2-Demethylmenaquinone 8 + 0.0030965 5-Methyltetrahydrofolate + 0.0030965 acyl carrier protein + 0.025011 Peptidoglycan polymer (n subunits) + 0.0030965 Adenosylcobalamin + 0.42793 L-alanine + 0.0030965 S-Adenosyl-L-methionine + 0.2467 L-arginine + 0.20083 L-asparagine + 0.20083 L-aspartate + 40.1102 ATP + 0.0030965 calcium(2+) + 0.0030965 Chloride + 0.010648 cardiolipin (tetraoctadecanoyl, n-C18:0) + 0.010648 cardiolipin (14-methyl-hexadecanoyl, anteiso-C17) + 0.010648 cardiolipin (15-methyl-hexadecanoyl, iso-C17) + 0.0030965 Coenzyme A + 0.0030965 Co2+ + 0.025011 core oligosaccharide lipid A + 0.084104 CTP + 0.0030965 Cu2+ + 0.076146 L-cysteine + 0.012218 dATP + 0.019819 dCTP + 0.019819 dGTP + DNA replication + 0.02504 dTDP-L-rhamnose + 0.012218 dTTP + 0.0030965 Flavin adenine dinucleotide oxidized + 0.0030965 Fe2+ + 0.0030965 Fe3+ + 0.21909 L-glutamine + 0.21909 L-glutamate + 0.50987 Glycine + 0.0030965 Reduced glutathione + 0.13541 GTP + 35.5403 Water + 0.079264 L-histidine + 0.2418 L-isoleucine + 0.0030965 potassium + 0.02504 KDO(2)-lipid IV(A) with laurate + 0.37539 L-leucine + 0.28544 L-lysine + 0.1278 L-methionine + 0.0030965 magnesium + 0.0030965 Mn2+ + 0.0030965 Menaquinone 8 + 0.0030965 Nicotinamide adenine dinucleotide + 0.0030965 Nicotinamide adenine dinucleotide phosphate + 0.010648 phosphatidylethanolamine (dioctadecanoyl, n-C18:0) + 0.010648 Phosphatidylethanolamine (14-methyl-hexadecanoyl, anteiso-C17) + 0.010648 Phosphatidylethanolamine (15-methyl-hexadecanoyl, iso-C17) + 0.010648 Phosphatidylglycerol (dioctadecanoyl, n-C18:0) + 0.010648 Phosphatidylglycerol (14-methyl-hexadecanoyl, anteiso-C17) + 0.010648 Phosphatidylglycerol (15-methyl-hexadecanoyl, iso-C17) + 0.15452 L-phenylalanine + 0.0030965 Protoheme + 0.18435 L-proline + Protein biosynthesis + 0.0030965 Putrescine + 0.0030965 Pyridoxal 5-phosphate + 0.0030965 Ubiquinone-8 + 0.0030965 Riboflavin + RNA transcription + 0.17946 L-serine + 0.0030965 Siroheme + 0.0030965 sulfate + 0.0030965 Spermidine + 0.0030965 5,6,7,8-Tetrahydrofolate + 0.0030965 Thiamine diphosphate + 0.21107 L-threonine + 0.047202 L-tryptophan + 0.12068 L-tyrosine + 0.025011 Undecaprenyl diphosphate + 0.090832 UTP + 0.35223 L-valine + 0.0030965 Zinc => 0.025011 Peptidoglycan polymer (n-1 subunits) + 40 ADP + 0.0030965 apoprotein + Produced biomass + 0.0030965 Cobinamide + 0.0030965 5,6-Dimethylbenzimidazole + 40 proton + 39.9969 hydrogenphosphate + 0.48459 Diphosphate